One subsystem of MegaModel for ASV00190;seqs=154591;samples=417 from 1 members (ModelSEED/MicrobiomeNotebooks), a genome-scale metabolic model of Clostridium sp. SS2/1: 5 reactions and 2 genes.
The model file names no subsystems; reactions are grouped by the subsystem or pathway that their identifiers have in BiGG, VMH, KEGG or MetaCyc, so a group may be only a fragment of its pathway.

1. Glycochenodeoxycholate hydrolysis by bile salt hydrolase (EC 3.5.1.24)
   glycochenodeoxycholate + H2O → chenodeoxycholate + Glycine + H+  (extracellular space)
   Genes: 411484.7.174.peg

2. Glycocholate hydrolysis by bile salt hydrolase (EC 3.5.1.24)
   glycocholate + H2O → Cholate + Glycine + H+  (extracellular space)
   Genes: 411484.7.174.peg

3. 12-alpha hydroxysteroid dehydrogenase, NAD+ dependent, cholate specific
   Cholate [extracellular space] + NAD+ [cytosol] ⇌ 12-Dehydrocholate [extracellular space] + H+ [cytosol] + NADH [cytosol]
   Genes: 411484.7.peg.1247

4. Taurochenodeoxycholate hydrolysis by bile salt hydrolase (EC 3.5.1.24, EC 3.5.1.74)
   H2O + taurochenodeoxycholate → chenodeoxycholate + H+ + Taurine  (extracellular space)
   Genes: 411484.7.174.peg

5. Taurocholate hydrolysis by bile salt hydrolase (EC 3.5.1.24)
   H2O + taurocholate → Cholate + H+ + Taurine  (extracellular space)
   Genes: 411484.7.174.peg

Genes: 411484.7.peg.1247, 411484.7.174.peg

Subsystem: Bile acid metabolism